Pathway: Metabolic pathways - Hahella sp. KA22 (part 3 of 6)
KEGG pathway hahe01100
Organism: Hahella sp. KA22 (Prokaryotes > Bacteria > other Gammaproteobacteria > Hahella)
The steps and any description are KEGG's general ones. This genome's genes are matched to them by orthology.
Only part of this genome's gene assignments is listed here.

## Proline degradation, proline => glutamate (module M00970, complete in this genome)
1. L-Proline <=> (S)-1-Pyrroline-5-carboxylate. L-Proline + Quinone <=> (S)-1-Pyrroline-5-carboxylate + Hydroquinone (R01253, EC 1.5.5.2). Catalysed by RHH-type transcriptional regulator, proline utilization regulon repressor / proline dehydrogenase / delta 1-pyrroline-5-carboxylate dehydrogenase: putA (ENC22_21635).
2. (S)-1-Pyrroline-5-carboxylate <=> L-Glutamate 5-semialdehyde. L-Glutamate 5-semialdehyde <=> (S)-1-Pyrroline-5-carboxylate + H2O (R03314). Non-enzymatic.
3. L-Glutamate 5-semialdehyde <=> L-Glutamate. L-Glutamate 5-semialdehyde + NADP+ + H2O <=> L-Glutamate + NADPH + H+ (R13148, EC 1.2.1.88). Catalysed by RHH-type transcriptional regulator, proline utilization regulon repressor / proline dehydrogenase / delta 1-pyrroline-5-carboxylate dehydrogenase: putA.

## UDP-GlcA/GalA biosynthesis, UDP-Glc => UDP-GlcA => UDP-GalA (module M00999, complete in this genome)
1. UDP-glucose <=> UDP-glucuronate. UDP-glucose + H2O + 2 NAD+ <=> UDP-glucuronate + 2 NADH + 2 H+ (R00286, EC 1.1.1.22). Catalysed by UDPglucose 6-dehydrogenase: ENC22_08200, ENC22_09400.
2. UDP-glucuronate <=> UDP-D-galacturonate (R01385, EC 5.1.3.6). Catalysed by UDP-glucuronate 4-epimerase: ENC22_08375.

## Tetrahydrofolate biosynthesis, GTP => THF (module M00126, partly present)
1. GTP <=> Formamidopyrimidine nucleoside triphosphate. GTP + H2O <=> Formamidopyrimidine nucleoside triphosphate (R00428, EC 3.5.4.16). Catalysed by GTP cyclohydrolase IA: folE (ENC22_02205).
2. Formamidopyrimidine nucleoside triphosphate <=> 2,5-Diaminopyrimidine nucleoside triphosphate. Formamidopyrimidine nucleoside triphosphate + H2O <=> 2,5-Diaminopyrimidine nucleoside triphosphate + Formate (R05046, EC 3.5.4.16). Catalysed by GTP cyclohydrolase IA: folE.
3. 2,5-Diaminopyrimidine nucleoside triphosphate <=> 2,5-Diamino-6-(5'-triphosphoryl-3',4'-trihydroxy-2'-oxopentyl)-amino-4-oxopyrimidine (R05048, EC 3.5.4.16). Catalysed by GTP cyclohydrolase IA: folE.
4. 2,5-Diamino-6-(5'-triphosphoryl-3',4'-trihydroxy-2'-oxopentyl)-amino-4-oxopyrimidine <=> 7,8-Dihydroneopterin 3'-triphosphate. 7,8-Dihydroneopterin 3'-triphosphate + H2O <=> 2,5-Diamino-6-(5'-triphosphoryl-3',4'-trihydroxy-2'-oxopentyl)-amino-4-oxopyrimidine (R04639, EC 3.5.4.16). Catalysed by GTP cyclohydrolase IA: folE.
5. 7,8-Dihydroneopterin 3'-triphosphate <=> Dihydroneopterin phosphate. Reaction R04638.
6. Dihydroneopterin phosphate <=> 7,8-Dihydroneopterin. Reaction R04621.
  Alternative to steps 5-6: 7,8-Dihydroneopterin 3'-triphosphate <=> 7,8-Dihydroneopterin. 7,8-Dihydroneopterin 3'-triphosphate + 3 H2O <=> 7,8-Dihydroneopterin + 3 Orthophosphate (R04620, EC 3.1.3.1). Catalysed by alkaline phosphatase: ENC22_04840; alkaline phosphatase D: ENC22_08595.
7. 7,8-Dihydroneopterin <=> 6-(Hydroxymethyl)-7,8-dihydropterin. 7,8-Dihydroneopterin <=> Glycolaldehyde + 6-(Hydroxymethyl)-7,8-dihydropterin (R03504, EC 4.1.2.25). Catalysed by 7,8-dihydroneopterin aldolase/epimerase/oxygenase: folB (ENC22_27115).
8. 6-(Hydroxymethyl)-7,8-dihydropterin <=> 6-Hydroxymethyl-7,8-dihydropterin diphosphate. ATP + 6-(Hydroxymethyl)-7,8-dihydropterin <=> AMP + 6-Hydroxymethyl-7,8-dihydropterin diphosphate (R03503, EC 2.7.6.3). Catalysed by 2-amino-4-hydroxy-6-hydroxymethyldihydropteridine diphosphokinase: folK (ENC22_27090), folK (ENC22_27110).
9. From the product of step 7: 6-(Hydroxymethyl)-7,8-dihydropterin <=> Dihydropteroate. 6-(Hydroxymethyl)-7,8-dihydropterin + 4-Aminobenzoate <=> Dihydropteroate + H2O (R03066, EC 2.5.1.15). Catalysed by dihydropteroate synthase: folP (ENC22_24605).
10. From the product of step 8: 6-Hydroxymethyl-7,8-dihydropterin diphosphate <=> Dihydropteroate. 6-Hydroxymethyl-7,8-dihydropterin diphosphate + 4-Aminobenzoate <=> Diphosphate + Dihydropteroate (R03067, EC 2.5.1.15). Catalysed by dihydropteroate synthase: folP.
11. Dihydropteroate <=> Dihydrofolate. ATP + Dihydropteroate + L-Glutamate <=> ADP + Orthophosphate + Dihydrofolate (R02237, EC 6.3.2.12, 6.3.2.17). Catalysed by dihydrofolate synthase / folylpolyglutamate synthase: ENC22_11090.
12. Dihydrofolate <=> Tetrahydrofolate. Reaction R00936 or R00939.

## Pentose phosphate pathway (Pentose phosphate cycle) (module M00004, partly present)
1. beta-D-Glucose 6-phosphate <=> D-Glucono-1,5-lactone 6-phosphate. Reaction R02736 (zwf), as in step 1 of module M00008. Alternatively: beta-D-Glucose 6-phosphate + NAD+ <=> D-Glucono-1,5-lactone 6-phosphate + NADH + H+ (R10907, EC 1.1.1.363). Catalysed by glucose-6-phosphate 1-dehydrogenase: zwf.
2. D-Glucono-1,5-lactone 6-phosphate <=> 6-Phospho-D-gluconate. Reaction R02035 (pgl), as in step 2 of module M00008.
3. 6-Phospho-D-gluconate <=> D-Ribulose 5-phosphate. Reaction R01528 or R10221.
4. D-Ribulose 5-phosphate <=> D-Xylulose 5-phosphate. Reaction R01529 (ENC22_26345), as in step 4 of module M00007.
5. From the product of step 3: D-Ribulose 5-phosphate <=> D-Ribose 5-phosphate. Reaction R01056 (rpiA), as in step 5 of module M00007.
6. D-Ribose 5-phosphate + D-Xylulose 5-phosphate <=> Sedoheptulose 7-phosphate + D-Glyceraldehyde 3-phosphate. Reaction R01641 (tkt), as in step 3 of module M00007.
7. Sedoheptulose 7-phosphate + D-Glyceraldehyde 3-phosphate <=> D-Erythrose 4-phosphate + D-Fructose 6-phosphate. Reaction R08575 (tal), as in step 2 of module M00007.
8. D-Erythrose 4-phosphate + D-Xylulose 5-phosphate <=> D-Fructose 6-phosphate + D-Glyceraldehyde 3-phosphate. Reaction R01067 (tkt), as in step 1 of module M00007.
9. D-Fructose 6-phosphate <=> alpha-D-Glucose 6-phosphate. Reaction R13199 (ENC22_27105), as in step 2 of module M00001.
10. alpha-D-Glucose 6-phosphate <=> beta-D-Glucose 6-phosphate (R02739, EC 5.1.3.15, 5.3.1.9). Catalysed by glucose-6-phosphate 1-epimerase: ENC22_20570; glucose-6-phosphate isomerase: ENC22_27105.

## Citrate cycle (TCA cycle, Krebs cycle) (module M00009, partly present)
1. Acetyl-CoA + Oxaloacetate <=> Citrate. Reaction R00351 (gltA, ENC22_11625, ENC22_11630), as in step 1 of module M00012.
2. Citrate <=> Isocitrate. Reaction R01325 (acnA, acnB), as in step 2 of module M00012. Then: Reaction R01900 (acnA, acnB), as in step 3 of module M00012. Alternatively: Citrate <=> Isocitrate (R01324, EC 4.2.1.3). Catalysed by aconitate hydratase: acnA; aconitate hydratase 2 / 2-methylisocitrate dehydratase: acnB.
3. Isocitrate <=> 2-Oxoglutarate. Reaction R01899 then R00268 or R00267 or R00709.
4. 2-Oxoglutarate + Enzyme N6-(lipoyl)lysine => [Dihydrolipoyllysine-residue succinyltransferase] S-succinyldihydrolipoyllysine. 2-Oxoglutarate + Thiamin diphosphate <=> 3-Carboxy-1-hydroxypropyl-ThPP + CO2 (R00621, EC 1.2.4.2). Catalysed by 2-oxoglutarate dehydrogenase E1 component: ENC22_09125. Then: 3-Carboxy-1-hydroxypropyl-ThPP + Enzyme N6-(lipoyl)lysine <=> [Dihydrolipoyllysine-residue succinyltransferase] S-succinyldihydrolipoyllysine + Thiamin diphosphate (R03316, EC 1.2.4.2). Catalysed by 2-oxoglutarate dehydrogenase E1 component: ENC22_09125. Alternatively: 2-Oxoglutarate + Enzyme N6-(lipoyl)lysine <=> [Dihydrolipoyllysine-residue succinyltransferase] S-succinyldihydrolipoyllysine + CO2 (R01700, EC 1.2.4.2). Catalysed by 2-oxoglutarate dehydrogenase E1 component: ENC22_09125.
5. [Dihydrolipoyllysine-residue succinyltransferase] S-succinyldihydrolipoyllysine => Succinyl-CoA + Enzyme N6-(dihydrolipoyl)lysine. Succinyl-CoA + Enzyme N6-(dihydrolipoyl)lysine <=> CoA + [Dihydrolipoyllysine-residue succinyltransferase] S-succinyldihydrolipoyllysine (R02570, EC 2.3.1.61). Catalysed by 2-oxoglutarate dehydrogenase E2 component (dihydrolipoamide succinyltransferase): odhB (ENC22_09130).
6. Enzyme N6-(dihydrolipoyl)lysine <=> Enzyme N6-(lipoyl)lysine. Reaction R07618 (ENC22_00720, lpdA), as in step 4 of module M00036.
7. Succinyl-CoA <=> Succinate. ATP + Succinate + CoA <=> ADP + Orthophosphate + Succinyl-CoA (R00405, EC 6.2.1.5). Catalysed by succinyl-CoA synthetase alpha subunit: sucD (ENC22_09145); succinyl-CoA synthetase beta subunit: ENC22_09140.
8. Succinate <=> Fumarate. Reaction R02164 (ENC22_09120, sdhC, sdhD), as in step 6 of module M00982.
9. Fumarate <=> (S)-Malate. Reaction R01082 (ENC22_00085), as in step 7 of module M00982.
10. (S)-Malate <=> Oxaloacetate. Reaction R00342 (ENC22_20935), as in step 8 of module M00982. Alternatively: Reaction R00361 (mqo), as in step 8 of module M00982.

## Photorespiration (module M00532, partly present)
1. D-Ribulose 1,5-bisphosphate <=> 2-Phosphoglycolate + 3-Phospho-D-glycerate. Reaction R03140.
2. 2-Phosphoglycolate <=> Glycolate. 2-Phosphoglycolate + H2O <=> Glycolate + Orthophosphate (R01334, EC 3.1.3.18). Catalysed by phosphoglycolate phosphatase: ENC22_10110, ENC22_15885, ENC22_26350.
3. Glycolate + Oxygen <=> Glyoxylate + Hydrogen peroxide (R00475, EC 1.1.3.15). Catalysed by glycolate dehydrogenase FAD-linked subunit: ENC22_04915; glycolate dehydrogenase FAD-binding subunit: glcE (ENC22_04920); glycolate dehydrogenase iron-sulfur subunit: ENC22_04925.
4. Hydrogen peroxide => Oxygen. 2 Hydrogen peroxide <=> Oxygen + 2 H2O (R00009, EC 1.11.1.6). Catalysed by catalase: ENC22_15775.
5. From the product of step 3: Glyoxylate + L-Glutamate <=> 2-Oxoglutarate + Glycine. Glycine + 2-Oxoglutarate <=> Glyoxylate + L-Glutamate (R00372, EC 2.6.1.44). Catalysed by alanine-glyoxylate transaminase / serine-glyoxylate transaminase / serine-pyruvate transaminase: ENC22_06385.
  Alternative to step 5: Glyoxylate <=> Glycine. L-Alanine + Glyoxylate <=> Pyruvate + Glycine (R00369, EC 2.6.1.44). Catalysed by alanine-glyoxylate transaminase / serine-glyoxylate transaminase / serine-pyruvate transaminase: ENC22_06385.
6. Glycine <=> L-Serine. 5,10-Methylenetetrahydrofolate + Glycine + H2O <=> Tetrahydrofolate + L-Serine (R00945, EC 2.1.2.1). Catalysed by glycine hydroxymethyltransferase: ENC22_13100, ENC22_25640.
7. L-Serine + Glyoxylate <=> Hydroxypyruvate + Glycine (R00588, EC 2.6.1.45). Catalysed by alanine-glyoxylate transaminase / serine-glyoxylate transaminase / serine-pyruvate transaminase: ENC22_06385.
8. Hydroxypyruvate <=> D-Glycerate. D-Glycerate + NAD+ <=> Hydroxypyruvate + NADH + H+ (R01388, EC 1.1.1.29, 1.1.1.81). Catalysed by glycerate dehydrogenase: ENC22_22960; glyoxylate/hydroxypyruvate reductase: ENC22_29660. Alternatively: D-Glycerate + NADP+ <=> Hydroxypyruvate + NADPH + H+ (R01392, EC 1.1.1.79, 1.1.1.81). Catalysed by glyoxylate/hydroxypyruvate reductase: ENC22_29660.
9. D-Glycerate <=> 3-Phospho-D-glycerate. Reaction R01514.
10. From the product of step 7: Glycine <=> Ammonia. Reaction R01221 (gcvP, ENC22_00720, lpdA, gcvT, gcvH, ENC22_28320), as in step 4 of module M00621.

## Thiamine biosynthesis, prokaryotes, AIR (+ DXP/glycine) => TMP/TPP (module M00895, partly present)
1. Sulfur-carrier protein <=> Adenylyl-[sulfur-carrier protein]. Reaction R07459.
2. Adenylyl-[sulfur-carrier protein] <=> Thiocarboxy-[sulfur-carrier protein]. [Enzyme]-S-sulfanylcysteine + Adenylyl-[sulfur-carrier protein] + Reduced acceptor <=> AMP + Thiocarboxy-[sulfur-carrier protein] + [Enzyme]-cysteine + Acceptor (R07461, EC 2.8.1.4). Catalysed by tRNA uracil 4-sulfurtransferase: thiI (ENC22_02635).
3. New starting compound: Glycine <=> Iminoglycine. Glycine + Oxygen <=> Iminoglycine + Hydrogen peroxide (R07463, EC 1.4.3.19). Catalysed by glycine oxidase: thiO (ENC22_00655).
4. 1-Deoxy-D-xylulose 5-phosphate + Iminoglycine + Thiocarboxy-[sulfur-carrier protein] <=> 2-[(2R,5Z)-2-Carboxy-4-methylthiazol-5(2H)-ylidene]ethyl phosphate. 1-Deoxy-D-xylulose 5-phosphate + Iminoglycine + Thiocarboxy-[sulfur-carrier protein] <=> 2-[(2R,5Z)-2-Carboxy-4-methylthiazol-5(2H)-ylidene]ethyl phosphate + Sulfur-carrier protein + 2 H2O (R10247, EC 2.8.1.10). Catalysed by thiazole synthase: ENC22_00665.
5. 2-[(2R,5Z)-2-Carboxy-4-methylthiazol-5(2H)-ylidene]ethyl phosphate <=> 2-(2-Carboxy-4-methylthiazol-5-yl)ethyl phosphate. Reaction R09977.
6. New starting compound: Aminoimidazole ribotide <=> 4-Amino-2-methyl-5-(phosphooxymethyl)pyrimidine. Aminoimidazole ribotide + S-Adenosyl-L-methionine <=> 4-Amino-2-methyl-5-(phosphooxymethyl)pyrimidine + 5'-Deoxyadenosine + L-Methionine + Formate + CO (R03472, EC 4.1.99.17). Catalysed by phosphomethylpyrimidine synthase: thiC (ENC22_00650).
7. 4-Amino-2-methyl-5-(phosphooxymethyl)pyrimidine <=> 4-Amino-5-hydroxymethyl-2-methylpyrimidine diphosphate. ATP + 4-Amino-2-methyl-5-(phosphooxymethyl)pyrimidine <=> ADP + 4-Amino-5-hydroxymethyl-2-methylpyrimidine diphosphate (R04509, EC 2.7.4.7). Catalysed by hydroxymethylpyrimidine kinase / phosphomethylpyrimidine kinase / thiamine-phosphate diphosphorylase: ENC22_00670.
8. 4-Amino-5-hydroxymethyl-2-methylpyrimidine diphosphate + 2-(2-Carboxy-4-methylthiazol-5-yl)ethyl phosphate <=> Thiamin monophosphate. 4-Amino-5-hydroxymethyl-2-methylpyrimidine diphosphate + 2-(2-Carboxy-4-methylthiazol-5-yl)ethyl phosphate <=> Thiamin monophosphate + Diphosphate + CO2 (R10712, EC 2.5.1.3). Catalysed by hydroxymethylpyrimidine kinase / phosphomethylpyrimidine kinase / thiamine-phosphate diphosphorylase: ENC22_00670.
9. Thiamin monophosphate <=> Thiamin diphosphate. ATP + Thiamin monophosphate <=> ADP + Thiamin diphosphate (R00617, EC 2.7.4.16). Catalysed by thiamine-monophosphate kinase: thiL (ENC22_25605).

## PreQ1 biosynthesis, GTP => 7-Aminomethyl-7-deazaguanine (module M00988, partly present)
1. GTP <=> Formamidopyrimidine nucleoside triphosphate. Reaction R00428 (folE), as in step 1 of module M00126.
2. Formamidopyrimidine nucleoside triphosphate <=> 2,5-Diaminopyrimidine nucleoside triphosphate. Reaction R05046 (folE), as in step 2 of module M00126.
3. 2,5-Diaminopyrimidine nucleoside triphosphate <=> 2,5-Diamino-6-(5'-triphosphoryl-3',4'-trihydroxy-2'-oxopentyl)-amino-4-oxopyrimidine. Reaction R05048 (folE), as in step 3 of module M00126.
4. 2,5-Diamino-6-(5'-triphosphoryl-3',4'-trihydroxy-2'-oxopentyl)-amino-4-oxopyrimidine <=> 7,8-Dihydroneopterin 3'-triphosphate. Reaction R04639 (folE), as in step 4 of module M00126.
5. 7,8-Dihydroneopterin 3'-triphosphate <=> 6-Carboxy-5,6,7,8-tetrahydropterin. Reaction R09959.
6. 6-Carboxy-5,6,7,8-tetrahydropterin <=> 7-Carboxy-7-carbaguanine. 6-Carboxy-5,6,7,8-tetrahydropterin <=> 7-Carboxy-7-carbaguanine + Ammonia (R10002, EC 4.3.99.3). Catalysed by 7-carboxy-7-deazaguanine synthase: queE (ENC22_29090).
7. 7-Carboxy-7-carbaguanine <=> 7-Cyano-7-carbaguanine. 2 ATP + Ammonia + 7-Carboxy-7-carbaguanine <=> 2 AMP + 2 Diphosphate + 7-Cyano-7-carbaguanine (R09978, EC 6.3.4.20). Catalysed by 7-cyano-7-deazaguanine synthase: queC (ENC22_29085).
8. 7-Cyano-7-carbaguanine <=> 7-Aminomethyl-7-carbaguanine. 7-Aminomethyl-7-carbaguanine + 2 NADP+ <=> 7-Cyano-7-carbaguanine + 2 NADPH + 2 H+ (R07605, EC 1.7.1.13). Catalysed by 7-cyano-7-deazaguanine reductase: queF (ENC22_19930).

## Tyrosine degradation, tyrosine => homogentisate (module M00044, partly present)
1. L-Tyrosine <=> 3-(4-Hydroxyphenyl)pyruvate. L-Tyrosine + 2-Oxoglutarate <=> 3-(4-Hydroxyphenyl)pyruvate + L-Glutamate (R00734, EC 2.6.1.1). Catalysed by aspartate aminotransferase: ENC22_08025; aspartate aminotransferase: ENC22_17700.
2. 3-(4-Hydroxyphenyl)pyruvate <=> Homogentisate. 3-(4-Hydroxyphenyl)pyruvate + Oxygen <=> Homogentisate + CO2 (R02521, EC 1.13.11.27). Catalysed by 4-hydroxyphenylpyruvate dioxygenase: hppD (ENC22_03960).
3. Homogentisate <=> 4-Maleylacetoacetate. Homogentisate + Oxygen <=> 4-Maleylacetoacetate (R02519, EC 1.13.11.5). Catalysed by homogentisate 1,2-dioxygenase: ENC22_03955.
4. 4-Maleylacetoacetate <=> 4-Fumarylacetoacetate (R03181, EC 5.2.1.2). Catalysed by maleylacetoacetate isomerase: maiA (ENC22_03945).
5. 4-Fumarylacetoacetate <=> Acetoacetate + Fumarate. Acetoacetate + Fumarate <=> 4-Fumarylacetoacetate + H2O (R01364, EC 3.7.1.2). Catalysed by fumarylacetoacetate (FAA) hydrolase: ENC22_03950.

## Purine degradation, xanthine => urea (module M00546, partly present)
1. Xanthine <=> Urate. Reaction R02103 (xdhA, xdhB), as in step 7 of module M00958.
2. Urate <=> 5-Hydroxyisourate. Reaction R02106 or R09514.
3. 5-Hydroxyisourate <=> 5-Hydroxy-2-oxo-4-ureido-2,5-dihydro-1H-imidazole-5-carboxylate. 5-Hydroxyisourate + H2O <=> 5-Hydroxy-2-oxo-4-ureido-2,5-dihydro-1H-imidazole-5-carboxylate (R06601, EC 3.5.2.17). Catalysed by 5-hydroxyisourate hydrolase: uraH (ENC22_25190).
4. 5-Hydroxy-2-oxo-4-ureido-2,5-dihydro-1H-imidazole-5-carboxylate <=> (S)-Allantoin. 5-Hydroxy-2-oxo-4-ureido-2,5-dihydro-1H-imidazole-5-carboxylate <=> (S)-Allantoin + CO2 (R06604, EC 4.1.1.97). Catalysed by 2-oxo-4-hydroxy-4-carboxy-5-ureidoimidazoline decarboxylase: uraD (ENC22_25185).
5. (S)-Allantoin <=> Allantoate. (S)-Allantoin + H2O <=> Allantoate (R02425, EC 3.5.2.5). Catalysed by allantoinase: allB (ENC22_25175).
6. Allantoate <=> Urea. Allantoate + H2O <=> (S)-Ureidoglycolate + Urea (R02422, EC 3.5.3.4). Catalysed by allantoicase: alc (ENC22_25180).

## Ornithine-ammonia cycle (module M00978, partly present)
1. Ammonia <=> L-Glutamine. ATP + L-Glutamate + Ammonia <=> ADP + Orthophosphate + L-Glutamine (R00253, EC 6.3.1.2). Catalysed by glutamine synthetase: ENC22_02945, ENC22_04305, ENC22_27665.
2. L-Glutamine <=> Carbamoyl phosphate. 2 ATP + L-Glutamine + HCO3- + H2O <=> 2 ADP + Orthophosphate + L-Glutamate + Carbamoyl phosphate (R00575, EC 6.3.5.5). Catalysed by carbamoyl-phosphate synthase large subunit: ENC22_24630; carbamoyl-phosphate synthase small subunit: ENC22_24635.
3. Carbamoyl phosphate <=> L-Citrulline. Reaction R01398 (ENC22_05760, argF), as in step 1 of module M00844.
4. L-Citrulline <=> N-(L-Arginino)succinate. Reaction R01954 (ENC22_07940), as in step 2 of module M00844.
5. N-(L-Arginino)succinate <=> L-Arginine. Reaction R01086 (argH), as in step 3 of module M00844.
6. L-Arginine <=> CO2 + Ammonia. Reaction R13308.

## ADP-LDmanHep biosynthesis, sedoheptulose-7P => ADP-LDmanHep (module M00064, partly present)
1. Sedoheptulose 7-phosphate <=> D-glycero-beta-D-manno-Heptose 7-phosphate (R05645, EC 5.3.1.28). Catalysed by D-sedoheptulose 7-phosphate isomerase: ENC22_21575.
2. D-glycero-beta-D-manno-Heptose 7-phosphate <=> D-glycero-beta-D-manno-Heptose 1,7-bisphosphate. ATP + D-glycero-beta-D-manno-Heptose 7-phosphate <=> ADP + D-glycero-beta-D-manno-Heptose 1,7-bisphosphate (R05646, EC 2.7.1.167). Catalysed by D-beta-D-heptose 7-phosphate kinase / D-beta-D-heptose 1-phosphate adenosyltransferase: hldE (ENC22_25350).
3. D-glycero-beta-D-manno-Heptose 1,7-bisphosphate <=> D-glycero-beta-D-manno-Heptose 1-phosphate. D-glycero-beta-D-manno-Heptose 1,7-bisphosphate + H2O <=> D-glycero-beta-D-manno-Heptose 1-phosphate + Orthophosphate (R05647, EC 3.1.3.82). Catalysed by D-glycero-D-manno-heptose 1,7-bisphosphate phosphatase: ENC22_00110.
4. D-glycero-beta-D-manno-Heptose 1-phosphate <=> ADP-D-glycero-beta-D-manno-heptose. ATP + D-glycero-beta-D-manno-Heptose 1-phosphate <=> Diphosphate + ADP-D-glycero-beta-D-manno-heptose (R05644, EC 2.7.7.70). Catalysed by D-beta-D-heptose 7-phosphate kinase / D-beta-D-heptose 1-phosphate adenosyltransferase: hldE.
5. ADP-D-glycero-beta-D-manno-heptose <=> ADP-L-glycero-beta-D-manno-heptose. Reaction R05176.

## NAD biosynthesis, aspartate => quinolinate => NAD (module M00115, partly present)
1. L-Aspartate <=> Iminoaspartate. L-Aspartate + Oxygen <=> Iminoaspartate + Hydrogen peroxide (R00481, EC 1.4.3.16). Catalysed by L-aspartate oxidase: ENC22_21785.
2. Iminoaspartate <=> Quinolinate. Quinolinate + 2 H2O + Orthophosphate <=> Iminoaspartate + Glycerone phosphate (R04292, EC 2.5.1.72). Catalysed by quinolinate synthase: nadA (ENC22_08325).
3. Quinolinate <=> Nicotinate D-ribonucleotide. Nicotinate D-ribonucleotide + Diphosphate + CO2 <=> Quinolinate + 5-Phospho-alpha-D-ribose 1-diphosphate (R03348, EC 2.4.2.19). Catalysed by nicotinate-nucleotide pyrophosphorylase (carboxylating): ENC22_21205.
4. Nicotinate D-ribonucleotide <=> Deamino-NAD+. ATP + Nicotinate D-ribonucleotide <=> Diphosphate + Deamino-NAD+ (R03005, EC 2.7.7.1). Catalysed by bifunctional NMN adenylyltransferase/nudix hydrolase: ENC22_30405.
5. Deamino-NAD+ <=> NAD+. Reaction R00189 or R00257.

## Denitrification, nitrate => nitrogen (module M00529, partly present)
1. Nitrate <=> Nitrite. Reaction R00798 (ENC22_11980, narH, ENC22_04855, narI), as in step 1 of module M00531.
2. Nitrite <=> Nitric oxide. Nitric oxide + H2O + Ferricytochrome c <=> Nitrite + Ferrocytochrome c + H+ (R00783, EC 1.7.2.1). Catalysed by nitrite reductase (NO-forming) / hydroxylamine reductase: ENC22_19610. Alternatively: Nitric oxide + H2O + Oxidized azurin <=> Nitrite + Reduced azurin + H+ (R00785, EC 1.7.2.1). Catalysed by nitrite reductase (NO-forming) / hydroxylamine reductase: ENC22_19610.
3. Nitric oxide <=> Nitrous oxide. 2 Nitric oxide + 2 Ferrocytochrome c + 2 H+ <=> Nitrous oxide + 2 Ferricytochrome c + H2O (R00294, EC 1.7.2.5). Catalysed by nitric oxide reductase subunit C: ENC22_19590; nitric oxide reductase subunit B: ENC22_02870, ENC22_19585.
4. Nitrous oxide <=> Nitrogen. Reaction R02804.

## Molybdenum cofactor biosynthesis, GTP => molybdenum cofactor (module M00880, partly present)
1. GTP <=> (8S)-3',8-Cyclo-7,8-dihydroguanosine 5'-triphosphate. GTP + S-Adenosyl-L-methionine + Reduced acceptor <=> (8S)-3',8-Cyclo-7,8-dihydroguanosine 5'-triphosphate + 5'-Deoxyadenosine + L-Methionine + Acceptor (R09394, EC 4.1.99.22). Catalysed by GTP 3',8-cyclase: moaA (ENC22_04630), moaA (ENC22_12065).
2. (8S)-3',8-Cyclo-7,8-dihydroguanosine 5'-triphosphate <=> Precursor Z. (8S)-3',8-Cyclo-7,8-dihydroguanosine 5'-triphosphate + H2O <=> Precursor Z + Diphosphate (R11372, EC 4.6.1.17). Catalysed by cyclic pyranopterin monophosphate synthase: moaC (ENC22_04620).
3. Precursor Z <=> Molybdopterin. Precursor Z + 2 Thiocarboxy-[sulfur-carrier protein] <=> Molybdopterin + 2 Sulfur-carrier protein (R09395, EC 2.8.1.12). Catalysed by molybdopterin synthase catalytic subunit: moaE (ENC22_06910).
4. Molybdopterin <=> Adenylated molybdopterin. ATP + Molybdopterin <=> Diphosphate + Adenylated molybdopterin (R09726, EC 2.7.7.75). Catalysed by molybdopterin adenylyltransferase: moaB (ENC22_08385).
5. Adenylated molybdopterin <=> Molybdoenzyme molybdenum cofactor. Reaction R09735.

## Polyamine biosynthesis, arginine => agmatine => putrescine => spermidine (module M00133, partly present)
1. L-Arginine <=> Agmatine. L-Arginine <=> Agmatine + CO2 (R00566, EC 4.1.1.19). Catalysed by arginine decarboxylase: speA (ENC22_27965).
2. Agmatine <=> Putrescine. Agmatine + H2O <=> Putrescine + Urea (R01157, EC 3.5.3.11). Catalysed by agmatinase: ENC22_14135.
3. New starting compound: S-Adenosyl-L-methionine <=> S-Adenosylmethioninamine. S-Adenosyl-L-methionine + H+ <=> S-Adenosylmethioninamine + CO2 (R00178, EC 4.1.1.50). Catalysed by S-adenosylmethionine decarboxylase: speD (ENC22_26460).
4. S-Adenosylmethioninamine + Putrescine <=> Spermidine. Reaction R01920.

## C1-unit interconversion, prokaryotes (module M00140, partly present)
1. Tetrahydrofolate <=> 5,10-Methylenetetrahydrofolate. Reaction R00945 (ENC22_13100, ENC22_25640), as in step 6 of module M00532.
2. 5,10-Methylenetetrahydrofolate <=> 5,10-Methenyltetrahydrofolate. 5,10-Methylenetetrahydrofolate + NADP+ <=> 5,10-Methenyltetrahydrofolate + NADPH (R01220, EC 1.5.1.5). Catalysed by methylenetetrahydrofolate dehydrogenase (NADP+) / methenyltetrahydrofolate cyclohydrolase: folD (ENC22_10200).
3. 5,10-Methenyltetrahydrofolate <=> 10-Formyltetrahydrofolate. 5,10-Methenyltetrahydrofolate + H2O <=> 10-Formyltetrahydrofolate + H+ (R01655, EC 3.5.4.9). Catalysed by methylenetetrahydrofolate dehydrogenase (NADP+) / methenyltetrahydrofolate cyclohydrolase: folD.
4. 10-Formyltetrahydrofolate <=> Tetrahydrofolate. Reaction R00943.

## Isoleucine biosynthesis, pyruvate => 2-oxobutanoate (module M00535, partly present)
1. Pyruvate <=> (R)-2-Methylmalate. Reaction R07399.
2. (R)-2-Methylmalate <=> 2-Methylmaleate. (R)-2-Methylmalate <=> 2-Methylmaleate + H2O (R03896, EC 4.2.1.35). Catalysed by 3-isopropylmalate/(R)-2-methylmalate dehydratase large subunit: leuC; 3-isopropylmalate/(R)-2-methylmalate dehydratase small subunit: leuD.
3. 2-Methylmaleate <=> D-erythro-3-Methylmalate. 2-Methylmaleate + H2O <=> D-erythro-3-Methylmalate (R03898, EC 4.2.1.35). Catalysed by 3-isopropylmalate/(R)-2-methylmalate dehydratase large subunit: leuC; 3-isopropylmalate/(R)-2-methylmalate dehydratase small subunit: leuD.
4. D-erythro-3-Methylmalate <=> 2-Oxobutanoate. 2-Oxobutanoate + CO2 + NADH + H+ <=> D-erythro-3-Methylmalate + NAD+ (R00994, EC 1.1.1.85). Catalysed by 3-isopropylmalate dehydrogenase: leuB.

## Thiamine salvage pathway, HMP/HET => TMP (module M00899, partly present)
1. 5-(2-Hydroxyethyl)-4-methylthiazole <=> 4-Methyl-5-(2-phosphooxyethyl)thiazole. Reaction R04448.
2. New starting compound: 4-Amino-5-hydroxymethyl-2-methylpyrimidine <=> 4-Amino-2-methyl-5-(phosphooxymethyl)pyrimidine. ATP + 4-Amino-5-hydroxymethyl-2-methylpyrimidine <=> ADP + 4-Amino-2-methyl-5-(phosphooxymethyl)pyrimidine (R03471, EC 2.7.1.49). Catalysed by hydroxymethylpyrimidine kinase / phosphomethylpyrimidine kinase / thiamine-phosphate diphosphorylase: ENC22_00670.
3. 4-Amino-2-methyl-5-(phosphooxymethyl)pyrimidine <=> 4-Amino-5-hydroxymethyl-2-methylpyrimidine diphosphate. Reaction R04509 (ENC22_00670), as in step 7 of module M00895.
4. 4-Amino-5-hydroxymethyl-2-methylpyrimidine diphosphate + 4-Methyl-5-(2-phosphooxyethyl)thiazole <=> Thiamin monophosphate. 4-Amino-5-hydroxymethyl-2-methylpyrimidine diphosphate + 4-Methyl-5-(2-phosphooxyethyl)thiazole <=> Diphosphate + Thiamin monophosphate (R03223, EC 2.5.1.3). Catalysed by hydroxymethylpyrimidine kinase / phosphomethylpyrimidine kinase / thiamine-phosphate diphosphorylase: ENC22_00670.

## GDP-DDmanHep biosynthesis, sedoheptulose-7P => GDP-DDmanHep (module M01028, partly present)
1. Sedoheptulose 7-phosphate <=> D-glycero-alpha-D-manno-Heptose 7-phosphate (R09769, EC 5.3.1.28). Catalysed by D-sedoheptulose 7-phosphate isomerase: ENC22_21575.
2. D-glycero-alpha-D-manno-Heptose 7-phosphate <=> D-glycero-alpha-D-manno-Heptose 1,7-bisphosphate. D-glycero-alpha-D-manno-Heptose 7-phosphate + ATP <=> D-glycero-alpha-D-manno-Heptose 1,7-bisphosphate + ADP (R09770, EC 2.7.1.168). Catalysed by D-glycero-alpha-D-manno-heptose-7-phosphate kinase: ENC22_26595.
3. D-glycero-alpha-D-manno-Heptose 1,7-bisphosphate <=> D-glycero-alpha-D-manno-Heptose 1-phosphate. D-glycero-alpha-D-manno-Heptose 1,7-bisphosphate + H2O <=> D-glycero-alpha-D-manno-Heptose 1-phosphate + Orthophosphate (R09771, EC 3.1.3.83). Catalysed by D-glycero-D-manno-heptose 1,7-bisphosphate phosphatase: ENC22_00110.
4. D-glycero-alpha-D-manno-Heptose 1-phosphate <=> GDP-D-glycero-alpha-D-manno-heptose. Reaction R09772.

## Methionine degradation (module M00035, partly present)
1. L-Methionine <=> S-Adenosyl-L-methionine. Reaction R00177.
2. S-Adenosyl-L-methionine <=> S-Adenosyl-L-homocysteine. S-Adenosyl-L-methionine + DNA cytosine <=> S-Adenosyl-L-homocysteine + 5-Methylcytosine in DNA (R04858, EC 2.1.1.37). Catalysed by DNA (cytosine-5)-methyltransferase 1: dcm (ENC22_29140).
3. S-Adenosyl-L-homocysteine <=> L-Homocysteine. Reaction R00192.
4. L-Serine + L-Homocysteine <=> L-Cystathionine. L-Serine + L-Homocysteine <=> L-Cystathionine + H2O (R01290, EC 4.2.1.22). Catalysed by cystathionine beta-synthase: ENC22_13840.

## Acylglycerol degradation (module M00098, partly present)
1. Triacylglycerol <=> 1,2-Diacyl-sn-glycerol. Triacylglycerol + H2O <=> 1,2-Diacyl-sn-glycerol + Fatty acid (R02250, EC 3.1.1.3). Catalysed by triacylglycerol lipase: ENC22_18930, ENC22_28700; TAG lipase / steryl ester hydrolase / phospholipase A2 / LPA acyltransferase: ENC22_18335.
2. 1,2-Diacyl-sn-glycerol <=> 1-Acylglycerol. 1,2-Diacyl-sn-glycerol + H2O <=> 1-Acylglycerol + Fatty acid (R02687, EC 3.1.1.3). Catalysed by triacylglycerol lipase: ENC22_18930, ENC22_28700; TAG lipase / steryl ester hydrolase / phospholipase A2 / LPA acyltransferase: ENC22_18335.
3. 1-Acylglycerol <=> Glycerol. Reaction R01351.

## UDP-GalNAcA biosynthesis, UDP-GlcNAc => UDP-GalNAcA (module M01036, partly present)
1. UDP-N-acetyl-alpha-D-glucosamine <=> UDP-N-acetyl-2-amino-2-deoxy-D-glucuronate. UDP-N-acetyl-alpha-D-glucosamine + 2 NAD+ + H2O <=> UDP-N-acetyl-2-amino-2-deoxy-D-glucuronate + 2 NADH + 2 H+ (R00421, EC 1.1.1.136). Catalysed by UDP-N-acetyl-D-glucosamine/UDP-N-acetyl-D-galactosamine dehydrogenase: tviB (ENC22_18060).
2. UDP-N-acetyl-2-amino-2-deoxy-D-glucuronate <=> UDP-N-acetyl-D-galactosaminuronic acid. Reaction R08706.
3. From the substrate of step 1: UDP-N-acetyl-alpha-D-glucosamine <=> UDP-N-acetyl-D-galactosamine. Reaction R00418.
4. UDP-N-acetyl-D-galactosamine <=> UDP-N-acetyl-D-galactosaminuronic acid. UDP-N-acetyl-D-galactosamine + 2 NAD+ + H2O <=> UDP-N-acetyl-D-galactosaminuronic acid + 2 NADH + 2 H+ (R06894, EC 1.1.1.-). Catalysed by UDP-N-acetyl-D-glucosamine/UDP-N-acetyl-D-galactosamine dehydrogenase: tviB.

## Further reactions
  Acetyl-CoA <=> Malonyl-CoA. ATP + Acetyl-CoA + HCO3- <=> ADP + Orthophosphate + Malonyl-CoA (R00742, EC 6.4.1.2). Catalysed by acetyl-CoA carboxylase, biotin carboxylase subunit: accC (ENC22_25860); acetyl-CoA carboxylase carboxyl transferase subunit alpha: accA (ENC22_21475).
  3-Oxopropanoate <=> 3-Hydroxypropanoate. 3-Hydroxypropanoate + NADP+ <=> 3-Oxopropanoate + NADPH + H+ (R09289, EC 1.1.1.-). Catalysed by 3-hydroxy acid dehydrogenase / malonic semialdehyde reductase: ENC22_20940.
  3-Hydroxypropionyl-CoA <=> Propenoyl-CoA. 3-Hydroxypropionyl-CoA <=> Propenoyl-CoA + H2O (R03045, EC 4.2.1.17). Catalysed by 3-hydroxyacyl-CoA dehydrogenase / enoyl-CoA hydratase / 3-hydroxybutyryl-CoA epimerase: ENC22_15285, ENC22_20465; 3-hydroxyacyl-CoA dehydrogenase / enoyl-CoA hydratase / 3-hydroxybutyryl-CoA epimerase / enoyl-CoA isomerase: fadB.
  2-Hydroxymuconate semialdehyde <=> 2-Hydroxy-2,4-pentadienoate. 2-Hydroxy-2,4-pentadienoate + Formate <=> 2-Hydroxymuconate semialdehyde + H2O (R02604, EC 3.7.1.9). Catalysed by 2-hydroxymuconate-semialdehyde hydrolase: ENC22_13740.
  2-Hydroxy-5-methyl-cis,cis-muconic semialdehyde <=> 2-Hydroxy-cis-hex-2,4-dienoate. 2-Hydroxy-5-methyl-cis,cis-muconic semialdehyde + H2O <=> Formate + 2-Hydroxy-cis-hex-2,4-dienoate (R05865, EC 3.7.1.9). Catalysed by 2-hydroxymuconate-semialdehyde hydrolase: ENC22_13740.
  3-Oxo-OPC8-CoA <=> OPC6-CoA. OPC6-CoA + Acetyl-CoA <=> CoA + 3-Oxo-OPC8-CoA (R07891, EC 2.3.1.16). Catalysed by acetyl-CoA acyltransferase: fadA.
  3-Oxo-OPC6-CoA <=> OPC4-CoA. OPC4-CoA + Acetyl-CoA <=> CoA + 3-Oxo-OPC6-CoA (R07895, EC 2.3.1.16). Catalysed by acetyl-CoA acyltransferase: fadA.
  3-Oxo-OPC4-CoA <=> (+)-7-Isojasmonic acid CoA. (+)-7-Isojasmonic acid CoA + Acetyl-CoA <=> CoA + 3-Oxo-OPC4-CoA (R07899, EC 2.3.1.16). Catalysed by acetyl-CoA acyltransferase: fadA.
  Pyruvate <=> Phosphoenolpyruvate. ATP + Pyruvate + H2O <=> AMP + Phosphoenolpyruvate + Orthophosphate (R00199, EC 2.7.9.2). Catalysed by pyruvate, water dikinase: ENC22_10050.
  Pyruvate <=> Oxaloacetate. ATP + Pyruvate + HCO3- <=> ADP + Orthophosphate + Oxaloacetate (R00344, EC 6.4.1.1). Catalysed by pyruvate carboxylase subunit B: oadA (ENC22_29375).
  Acetoacetyl-CoA <=> (R)-3-Hydroxybutanoyl-CoA. (R)-3-Hydroxybutanoyl-CoA + NADP+ <=> Acetoacetyl-CoA + NADPH + H+ (R01977, EC 1.1.1.36). Catalysed by acetoacetyl-CoA reductase: phbB (ENC22_07910).
